blankName (kaist-sbml/BtaSBML2964): Serotonin and melatonin biosynthesis
Organism: Homo sapiens
19 reactions and 49 genes.

1. L-tryptophan,tetrahydrobiopterin:oxygen oxidoreductase(5-hydroxylating), EC 1.14.16.4
   O2 + tetrahydrobiopterin + tryptophan -> 4alpha-hydroxytetrahydrobiopterin + 5-hydroxy-L-tryptophan  (cytosol)
   Genes: TPH1 or TPH2

2. MAR04549, EC 2.8.2.-
   6-hydroxymelatonin-sulfate + H+ <-> 6-hydroxymelatonin + sulfite  (cytosol)
   Genes: NDST1 or UST or CHST10 or CHST8 or SULT4A1 or HS6ST1 or NDST4 or CHST4 or CHST7 or HS2ST1 or CHST9 or GAL3ST2 or NDST2 or HS6ST2 or SULT1B1 or CHST2 or GAL3ST3 or CHST6 or HS6ST3 or GAL3ST4 or SULT1C4 [LOC783020] or SULT1C2

3. melatonin,NADPH---hemoprotein reductase:oxygen oxidoreductase, EC 1.14.14.1
   6-hydroxymelatonin + H+ <-> hydroxide + melatonin  (cytosol)
   Genes: CYP1B1 or CYP1A1 or CYP1A2
   Evidence: PMID 12044950

4. MAR04552
   hydroxide + melatonin <-> melatonin radical  (cytosol)
   Evidence: PMID 12044950

5. MAR04553
   cyclic-3-hydroxymelatonin + H2O <-> hydroxide + melatonin radical  (cytosol)
   Evidence: PMID 12044950

6. melatonin:oxygen 2,3-dioxygenase (indole-decyclizing), EC 1.13.11.52
   melatonin + O2 -> formyl-N-acetyl-5-methoxykynurenamine  (cytosol)
   Genes: IDO1 or IDO2
   Evidence: PMID 12044950, 12044950

7. MAR04551
   2 formyl-N-acetyl-5-methoxykynurenamine + H2O2 -> CO2 + formate + H+ + 2 N-acetyl-5-methoxykynuramine  (cytosol)
   Evidence: PMID 12044950

8. MAR04554
   6-hydroxy-1,2,3,4-tetrahydro-beta-carboline + H2O <-> formaldehyde + serotonin  (cytosol)
   Evidence: PMID 8891913

9. acetyl-CoA:aralkylamine N-acetyltransferase, EC 2.3.1.87
   acetyl-CoA + serotonin -> CoA + H+ + N-acetyl-serotonin  (cytosol)
   Genes: AANAT [LOC112442710]

10. S-adenosyl-L-homocysteine:N-acetylserotonin O-methyltransferase, EC 2.1.1.4
   N-acetyl-serotonin + SAM -> H+ + melatonin + SAH  (cytosol)
   Genes: ASMT

11. S-Adenosyl-L-methionine:amine N-methyltransferase, EC 2.1.1.49
   SAM + serotonin -> H+ + N-methylserotonin + SAH  (cytosol)
   Genes: INMT

12. S-Adenosyl-L-methionine:amine N-methyltransferase, EC 2.1.1.49
   N-methylserotonin + SAM <-> bufotenine + 2 H+ + SAH  (cytosol)
   Genes: INMT

13. 5-hydroxytryptamine:oxygen 2,3-dioxygenase (indole-decyclizing), EC 1.13.11.52
   O2 + serotonin -> formyl-5-hydroxykynurenamine  (cytosol)
   Genes: IDO1 or IDO2

14. 5-Hydroxytryptamine:oxygen oxidoreductase(deaminating)(flavin-containing), EC 1.4.3.4
   H2O + O2 + serotonin -> 5-hydroxyindoleacetaldehyde + H+ + H2O2 + NH3  (cytosol)
   Genes: MAOB or MAOA

15. 5-Hydroxyindoleacetaldehyde:NAD+ oxidoreductase, EC 1.2.1.3
   5-hydroxyindoleacetaldehyde + H2O + NAD+ -> 5-hydroxyindoleacetate + 2 H+ + NADH  (cytosol)
   Genes: ALDH3A2 or ALDH2 or ALDH1B1 or ALDH9A1 or ALDH7A1
   Evidence: PMID 8155713, 8605195

16. S-Adenosyl-L-methionine:N-acetylserotonin O-methyltransferase, EC 2.1.1.4
   5-hydroxyindoleacetate + SAM -> 5-methoxyindoleacetate + H+ + SAH  (cytosol)
   Genes: ASMT

17. 5-hydroxyindoleacetaldehyde:oxygen oxidoreductase, EC 1.2.3.1
   5-hydroxyindoleacetaldehyde + H2O + O2 -> 5-hydroxyindoleacetate + H+ + H2O2  (cytosol)
   Genes: AOX1
   Evidence: PMID 11569919, 16143537

18. MAR04561, EC 1.1.1.1
   5-hydroxyindoleacetaldehyde + H+ + NADPH <-> 5-hydroxytryptophol + NADP+  (cytosol)
   Genes: ADHFE1 or ADH6 or ADH7 or ADH5 or ADH4 or ADH1C
   Evidence: PMID 10336614, 10336614, 10336614

19. MAR04563, EC 2.1.1.6
   5-hydroxytryptophol + SAM -> 5-methoxytryptophol + H+ + SAH  (cytosol)
   Genes: COMT or LRRC51 or TOMT
   Evidence: PMID 7743212, 11821057

Genes: TPH1, TPH2, AANAT, ASMT, CYP1B1, CYP1A1, CYP1A2, NDST1, UST, CHST10, CHST8, SULT4A1, HS6ST1, NDST4, CHST4, CHST7, HS2ST1, CHST9, GAL3ST2, NDST2, HS6ST2, SULT1B1, CHST2, GAL3ST3, CHST6, HS6ST3, GAL3ST4, SULT1C4, SULT1C2, IDO1, IDO2, INMT, MAOB, MAOA, ALDH3A2, ALDH2, ALDH1B1, ALDH9A1, ALDH7A1, AOX1, ADHFE1, ADH6, ADH7, ADH5, ADH4, ADH1C, COMT, LRRC51, TOMT